Gut microbiome atlas model msp_0437c: Pyrimidine metabolism
Organism: Actinomyces oris (metagenomic species pangenome msp_0437c)
51 reactions.
The model file names no subsystems; reactions are grouped by the subsystem or pathway that their identifiers have in BiGG, VMH, KEGG or MetaCyc, so a group may be only a fragment of its pathway.

1. rxn00107, EC 2.7.4.6
   ATP + 2'-Deoxy-5-hydroxymethylcytidine-5'-diphosphate <=> ADP + 2'-Deoxy-5-hydroxymethylcytidine-5'-triphosphate  (cytosol)

2. ATP:nucleoside-diphosphate phosphatransferase, EC 2.7.4.6
   ATP + UDP <=> ADP + UTP  (cytosol)

3. UTP:cytidine 5'-phosphotransferase, EC 2.7.1.48
   UTP + Cytidine => UDP + CMP  (cytosol)

4. UTP:ammonia ligase(ADP-forming), EC 6.3.4.2
   H2O + ATP + L-Glutamine + UTP => ADP + Phosphate + L-Glutamate + CTP + 2 H+  (cytosol)

5. CTP aminohydrolase, EC 3.5.4.13
   H2O + CTP + H+ => NH3 + UTP  (cytosol)

6. UTP:uridine 5'-phosphotransferase, EC 2.7.1.48
   UTP + Uridine => UDP + UMP  (cytosol)

7. ATP:nucleoside-phosphate phosphotransferase, EC 2.7.4.4, 2.7.4.14, 2.7.4.22, 2.7.4.-
   ATP + UMP <=> ADP + UDP  (cytosol)

8. Uridine 5'-monophosphate phosphohydrolase, EC 3.1.3.5, 3.1.3.5
   H2O + UMP => Phosphate + H+ + Uridine  (cytosol)

9. ATP:uridine 5'-phosphotransferase, EC 2.7.1.48
   ATP + Uridine => ADP + UMP  (cytosol)

10. Orotidine-5'-phosphate carboxy-lyase, EC 4.1.1.23
   H+ + Orotidylic acid <=> CO2 + UMP  (cytosol)

11. GTP:uridine 5'-phosphotransferase, EC 2.7.1.48
   GTP + Uridine => GDP + UMP  (cytosol)

12. ITP:uridine 5'-phosphotransferase, EC 2.7.1.48
   ITP + Uridine => IDP + UMP  (cytosol)

13. Uridine:orthophosphate ribosyltransferase, EC 2.4.2.2, 2.4.2.3
   Phosphate + H+ + Uridine <=> Uracil + Ribose 1-phosphate  (cytosol)

14. UMP:pyrophosphate phosphoribosyltransferase, EC 2.4.2.9
   Uracil + PRPP => PPi + UMP  (cytosol)

15. deoxyuridine:orthophosphate 2-deoxy-D-ribosyltransferase, EC 2.4.2.1, 2.4.2.4, 2.4.2.23, 2.4.2.2
   Phosphate + H+ + Deoxyuridine <=> Uracil + deoxyribose-1-phosphate  (cytosol)

16. Thymidine:orthophosphate deoxyribosyltransferase, EC 2.4.2.4
   Phosphate + H+ + Thymidine <=> Thymine + deoxyribose-1-phosphate  (cytosol)

17. Cytidine:orthophosphate alpha-D-ribosyltransferase, EC 2.4.2.2
   Phosphate + H+ + Cytidine <=> Cytosine + Ribose 1-phosphate  (cytosol)

18. Cytidine-5'-monophosphate phosphoribo(deoxyribo)hydrolase, EC 3.2.2.10
   H2O + CMP <=> ribose-5-phosphate + Cytosine  (cytosol)

19. Cytosine aminohydrolase, EC 3.5.4.1
   H2O + H+ + Cytosine => NH3 + Uracil  (cytosol)

20. dGTP:uridine 5'-phosphotransferase, EC 2.7.1.48
   dGTP + Uridine => UMP + dGDP  (cytosol)

21. dUTP:uridine 5'-phosphotransferase, EC 2.7.1.48
   Uridine + dUTP => UMP + dUDP  (cytosol)

22. ATP:dTMP phosphotransferase, EC 2.7.4.4, 2.7.4.9
   ATP + dUMP <=> ADP + dUDP  (cytosol)

23. ATP:nucleoside-diphosphate phosphatransferase, EC 2.7.4.6
   ATP + dUDP <=> ADP + dUTP  (cytosol)

24. dUTP nucleotidohydrolase, EC 3.6.1.19, 3.6.1.23
   H2O + dUTP => PPi + dUMP  (cytosol)

25. 5'-nucleotidase (dUMP), EC 3.1.3.5, 3.1.3.5
   H2O + dUMP => Phosphate + H+ + Deoxyuridine  (cytosol)

26. ATP:deoxyuridine 5'-phosphotransferase, EC 2.7.1.21
   ATP + Deoxyuridine => ADP + dUMP  (cytosol)

27. dUTP:cytidine 5'-phosphotransferase, EC 2.7.1.48
   dUTP + Cytidine => CMP + dUDP  (cytosol)

28. Ribonucleotide reductase: UTP, EC 1.17.4.2
   UTP + trdrd => H2O + dUTP + trdox  (cytosol)

29. ATP:nucleoside-diphosphate phosphatransferase, EC 2.7.4.6
   ATP + CDP <=> ADP + CTP  (cytosol)

30. Cytidine-5'-monophosphate phosphohydrolase, EC 3.1.3.5, 3.1.3.5
   H2O + CMP => Phosphate + H+ + Cytidine  (cytosol)

31. ATP:cytidine 5'-phosphotransferase, EC 2.7.1.48
   ATP + Cytidine => ADP + CMP  (cytosol)

32. GTP:cytidine 5'-phosphotransferase, EC 2.7.1.48
   GTP + Cytidine => GDP + CMP  (cytosol)

33. ITP:cytidine 5'-phosphotransferase, EC 2.7.1.48
   ITP + Cytidine => CMP + IDP  (cytosol)

34. Cytidine aminohydrolase, EC 3.5.4.5
   H2O + H+ + Cytidine => NH3 + Uridine  (cytosol)

35. dGTP:cytidine 5'-phosphotransferase, EC 2.7.1.48
   dGTP + Cytidine => CMP + dGDP  (cytosol)

36. ATP:CMP phosphotransferase, EC 2.7.4.14
   ATP + CMP <=> ADP + CDP  (cytosol)

37. Carbon-dioxide:L-glutamine amido-ligase (ADP-forming,, EC 6.3.5.5
   H2O + 2 ATP + L-Glutamine + H2CO3 => 2 ADP + Phosphate + L-Glutamate + H+ + Carbamoylphosphate  (cytosol)

38. Carbamoyl-phosphate:L-aspartate carbamoyltransferase, EC 2.1.3.2
   L-Aspartate + Carbamoylphosphate => Phosphate + 2 H+ + N-Carbamoyl-L-aspartate  (cytosol)

39. (S)-Dihydroorotate amidohydrolase, EC 3.5.2.3
   H2O + S-Dihydroorotate <=> H+ + N-Carbamoyl-L-aspartate  (cytosol)

40. P1,P4-Bis(5'-nucleosyl)-tetraphosphate nucleotidohydrolase, EC 3.6.1.17
   H2O + UppppU => UTP + UMP  (cytosol)

41. 5-Methylcytosine aminohydrolase, EC 3.5.4.1
   H2O + H+ + 5-Methylcytosine => NH3 + Thymine  (cytosol)

42. ATP:dTMP phosphotransferase, EC 2.7.4.12, 2.7.4.9
   ATP + dTMP <=> ADP + dTDP  (cytosol)

43. Deoxycytidine aminohydrolase, EC 3.5.4.14, 3.5.4.5
   H2O + H+ + Deoxycytidine => NH3 + Deoxyuridine  (cytosol)

44. 2',3'-Cyclic UMP 3'-nucleotidohydrolase, EC 3.1.4.16
   H2O + 2',3'-Cyclic UMP => 3'-UMP  (cytosol)

45. Uridine 3'-monophosphate phosphohydrolase, EC 3.1.3.6
   H2O + 3'-UMP => Phosphate + H+ + Uridine  (cytosol)

46. 2',3'-Cyclic CMP 3'-nucleotidohydrolase, EC 3.1.4.16
   H2O + 2',3'-Cyclic CMP => 3'-CMP  (cytosol)

47. Cytidine 3'-phosphate phosphohydrolase, EC 3.1.3.6
   H2O + 3'-CMP => Phosphate + H+ + Cytidine  (cytosol)

48. TRDR, EC 1.6.4.5, 1.8.1.9
   NADP + trdrd => NADPH + H+ + trdox  (cytosol)

49. 2'-Deoxyuridine 5'-diphosphate:oxidized-thioredoxin, EC 1.17.4.1
   UDP + trdrd => H2O + dUDP + trdox  (cytosol)

50. (S)-dihydroorotate:quinone oxidoreductase, EC 1.3.5.2
   S-Dihydroorotate + Chinone => Orotate + Quinol  (cytosol)

51. Orotidine-5'-phosphate:pyrophosphate phosphoribosyltransferase, EC 2.4.2.10
   PRPP + Orotate => PPi + Orotidylic acid  (cytosol)